Phenylalanine, tyrosine and tryptophan biosynthesis in Bacteroides intestinalis DSM 17393
Subsystem of . (ModelSEED/MicrobiomeNotebooks), a genome-scale metabolic model of Bacteroides intestinalis DSM 17393. It holds 19 reactions and 19 genes.
The model file names no subsystems; reactions are grouped by the subsystem or pathway that their identifiers have in BiGG, VMH, KEGG or MetaCyc, so a group may be only a fragment of its pathway.

reaction | equation | compartment | EC | gene rule | PMID
rxn01739_c0: ATP:shikimate 3-phosphotransferase | ATP + Shikimate → ADP + H+ + 3-phosphoshikimate | cytosol | 2.7.1.71 | NONHGB_03670 | -
rxn02476_c0: Phosphoenolpyruvate:3-phosphoshikimate 5-O-(1-carboxyvinyl)-transferase | Phosphoenolpyruvate + 3-phosphoshikimate ⇌ Phosphate + 5-O--1-Carboxyvinyl-3-phosphoshikimate | cytosol | 2.5.1.19 | NONHGB_09315 | -
rxn01255_c0: 5-O-(1-Carboxyvinyl)-3-phosphoshikimate phosphate-lyase (chorismate-forming) | 5-O--1-Carboxyvinyl-3-phosphoshikimate → Phosphate + Chorismate | cytosol | 4.2.3.5 | NONHGB_23425 | -
rxn00727_c0: Chorismate pyruvate-lyase (amino-accepting) | L-Glutamine + Chorismate → Pyruvate + L-Glutamate + H+ + Anthranilate | cytosol | 4.1.3.27 | NONHGB_16055 and NONHGB_16050 | -
rxn00791_c0: N-(5-Phospho-D-ribosyl)anthranilate:pyrophosphate phosphoribosyl-transferase | Anthranilate + PRPP → PPi + H+ + N-5-phosphoribosyl-anthranilate | cytosol | 2.4.2.18 | NONHGB_16045 | -
rxn02508_c0: N-(5-Phospho-beta-D-ribosyl)anthranilate ketol-isomerase | N-5-phosphoribosyl-anthranilate ⇌ 1-(2-carboxyphenylamino)-1-deoxyribulose 5-phosphate | cytosol | 5.3.1.24 | NONHGB_16035 | -
rxn02507_c0: 1-(2-Carboxyphenylamino)-1-deoxy-D-ribulose-5-phosphate carboxy-lyase(cyclizing) | H+ + 1-(2-carboxyphenylamino)-1-deoxyribulose 5-phosphate → H2O + CO2 + Indoleglycerol phosphate | cytosol | 4.1.1.48 | NONHGB_16040 | -
rxn01682_c0: (1S,2R)-1-C-(indol-3-yl)glycerol 3-phosphate D-glyceraldehyde-3-phosphate-lyase | Indoleglycerol phosphate ⇌ Glyceraldehyde3-phosphate + indol | cytosol | 4.1.2.8, 4.2.1.20 | NONHGB_16030 and NONHGB_16060 | -
rxn00474_c0: L-serine hydro-lyase (adding indole; L-tryptophan-forming) | L-Serine + indol → H2O + L-Tryptophan | cytosol | 4.2.1.122, 4.2.1.20 | NONHGB_16030 and NONHGB_16060 | -
rxn01256_c0: Chorismate pyruvatemutase | Chorismate → Prephenate | cytosol | 5.4.99.5 | NONHGB_00795 or NONHGB_00805 | -
rxn01268_c0: Prephenate:NAD+ oxidoreductase(decarboxylating) | NAD + Prephenate → NADH + CO2 + p-hydroxyphenylpyruvate | cytosol | 1.3.1.12 | NONHGB_00810 or NONHGB_09315 | -
rxn01269_c0: Prephenate:NADP+ oxidoreductase(decarboxylating) | NADP + Prephenate → NADPH + CO2 + p-hydroxyphenylpyruvate | cytosol | 1.3.1.13 | NONHGB_00810 | -
rxn01000_c0: prephenate hydro-lyase (decarboxylating; phenylpyruvate-forming) | H+ + Prephenate → H2O + CO2 + Phenylpyruvate | cytosol | 4.2.1.51, 4.2.1.91 | NONHGB_00795 or NONHGB_00805 | -
rxn01270_c0: L-arogenate:2-oxoglutarate aminotransferase | Oxaloacetate + Pretyrosine ⇌ L-Aspartate + Prephenate | cytosol | 2.6.1.57, 2.6.1.78 | NONHGB_00800 | -
rxn00726_c0: chorismate pyruvate-lyase (amino-accepting; anthranilate-forming) | NH3 + Chorismate → H2O + Pyruvate + H+ + Anthranilate | cytosol | 4.1.3.27 | NONHGB_16055 and NONHGB_16050 | -
rxn01740_c0: Shikimate:NADP+ 3-oxidoreductase | NADP + Shikimate ⇌ NADPH + H+ + 3-Dehydroshikimate | cytosol | 1.1.1.25, 1.1.1.282 | NONHGB_10360 or NONHGB_06365 or NONHGB_10360 | -
rxn01332_c0: Phosphoenolpyruvate:D-erythrose-4-phosphate C-(1-carboxyvinyl)transferase (phosphate hydrolysing, 2-carboxy-2-oxoethyl-forming) | H2O + Phosphoenolpyruvate + D-Erythrose4-phosphate → Phosphate + DAHP | cytosol | 2.5.1.54, 4.1.2.15 | NONHGB_00805 or NONHGB_21585 | -
rxn02212_c0: 2-Dehydro-3-deoxy-D-arabino-heptonate 7-phosphate phosphate-lyase (cyclyzing) | DAHP → Phosphate + 5-Dehydroquinate | cytosol | 4.2.3.4 | NONHGB_09420 | -
rxn02213_c0: 3-Dehydroquinate hydro-lyase | 5-Dehydroquinate → H2O + 3-Dehydroshikimate | cytosol | 4.2.1.10 | NONHGB_06515 | -

Genes: NONHGB_16030, NONHGB_16060, NONHGB_03670, NONHGB_00810, NONHGB_09315, NONHGB_09420, NONHGB_16055, NONHGB_16050, NONHGB_00795, NONHGB_00805, NONHGB_10360, NONHGB_06365, NONHGB_23425, NONHGB_00800, NONHGB_16035, NONHGB_16045, NONHGB_06515, NONHGB_21585, NONHGB_16040